One subsystem of 717960.3 (emmamglass/PATHGENN), a genome-scale metabolic model of Faecalitalea cylindroides T2-87: 7 reactions and 8 genes.
The model file names no subsystems; reactions are grouped by the subsystem or pathway that their identifiers have in BiGG, VMH, KEGG or MetaCyc, so a group may be only a fragment of its pathway.
Identifiers like aarg:Aargi30884_23850 are KEGG genes, often of other species, which seem to stand in for this genome's matching genes.

- Glycerone-phosphate + Glyceraldehyde3-phosphate <=> D-fructose-1,6-bisphosphate in the cytosol. Fructose-Bisphosphate Aldolase, Putative (EC 4.1.2.13), encoded by aarg:Aargi30884_23850.
- ATP + D-fructose-6-phosphate <=> ADP + H+ + D-fructose-1,6-bisphosphate in the cytosol. Phosphofructokinase (EC 2.7.1.11), encoded by fro:AALO17_07520 or ciu:G4D55_08755.
- H4MPT + L-Serine <=> 5,10-Methylenetetrahydromethanopterin + H2O + Glycine in the cytosol. 5,10-methylenetetrahydromethanopterin:glycine hydroxymethyltransferase (EC 2.1.2.-, 2.1.2.1), encoded by euc:EC1_07610.
- CO2 + 3 H+ + Reducedferredoxin <=> CO + H2O + Oxidizedferredoxin in the cytosol. carbon-monoxide,water:ferredoxin oxidoreductase (EC 1.2.7.4), encoded by meb:Abm4_1437.
- Coenzyme F420 + H+ + H2 <=> Reduced coenzyme F420 in the cytosol. Hydrogen:Coenzyme F420 Oxidoreductase (EC 1.12.98.1), encoded by awo:Awo_c13400.
- D-arabino-6-Phospho-hex-3-ulose <=> D-fructose-6-phosphate in the cytosol. D-Arabino-Hex-3-Ulose-6-Phosphate Isomerase (EC 5.3.1.27), encoded by erb:A4V01_19470.
- NADP + Formate => NADPH + CO2 in the cytosol. Formate dehydrogenase (NADP+) (EC 1.17.1.10, 1.2.1.43), encoded by dov:DSCO28_53000.

Subsystem: Methane metabolism